One subsystem of 1912896.5 (emmamglass/ProbioticsAndWomensHealth), a genome-scale metabolic model of Bacteroides ovatus: 17 reactions and 23 genes.
The model file names no subsystems; reactions are grouped by the subsystem or pathway that their identifiers have in BiGG, VMH, KEGG or MetaCyc, so a group may be only a fragment of its pathway.
The model names genes by KEGG entries, such as boa:Bovatus_04553. These are probably homologs, not this organism's own genes.

reaction | equation | compartment | EC | gene rule | PMID
2-Dehydro-3-deoxy-D-octonate-8-phosphate | D-Arabinose5-phosphate + H2O + Phosphoenolpyruvate → 3-Deoxy-D-manno-octulosonate8-phosphate + Phosphate | cytosol | 2.5.1.55, 4.1.2.16 | boa:Bovatus_04553 | -
3-Deoxy-Manno-Octulosonate-8-Phosphatase | H2O + 3-Deoxy-D-manno-octulosonate8-phosphate → KDO + Phosphate | cytosol | 3.1.3.45 | mint:C7M51_04024 or boa:Bovatus_01758 or lba:Lebu_0129 | -
CTP:3-deoxy-D-manno-octulosonate cytidylyltransferase | CTP + KDO → CMP-KDO + PPi + H+ | cytosol | 2.7.7.38 | bxy:BXY_03260 or lyj:FKV23_08795 | -
Cmp-3-Deoxy-D-Manno-Oct-2-Ulosonate:(Kdo)-Lipid Iva 3-Deoxy-D-Manno-Oct-2-Ulosonate Transferase | CMP-KDO + KDO-lipid IV(A) ⇌ kdo2-lipid iva + CMP + H+ | cytosol | 2.4.99.13 | boa:Bovatus_02814 or hhl:Halha_2401 | -
LAUROYLACYLTRAN-RXN | kdo2-lipid iva + Dodecanoyl-ACP ⇌ Lauroyl-KDO2-lipid IV(A) + ACP | cytosol | 2.3.1.-, 2.3.1.241 | gpi:GPICK_15395 or bcae:A4V03_13855 | -
Endotoxin Synthesis (myristoyl transferase) | kdo2-lipid a + ACP ⇌ Lauroyl-KDO2-lipid IV(A) + Myristoyl-ACP | cytosol | 2.3.1.- | btrh:F543_17070 | -
(R)-3-Hydroxytetradecanoly-[Acyl-Carrier-Protein]:Udp-N-Acetyl-Glucosamine 3-O-(3-Hydroxytetradecanoyl)Transferase | HMA + UDP-N-acetylglucosamine + H+ ⇌ UDP-3-O-(beta-hydroxymyristoyl)-N-acetylglucosamine + ACP | cytosol | 2.3.1.129 | boa:Bovatus_03455 or bxy:BXY_33060 | -
LpxC deacetylase | H2O + UDP-3-O-(beta-hydroxymyristoyl)-N-acetylglucosamine ⇌ Acetate + UDP-3-O-(beta-hydroxymyristoyl)-D-glucosamine | cytosol | 3.5.1.108 | bxy:BXY_33070 | -
(3R)-3-Hydroxymyristoyl-[Acyl-Carrier Protein]:Udp-3-O-[(3R)-3-Hydroxymyristoyl]-Alpha-D-Glucosamine N-Acetyltransferase | UDP-2,3-bis(3-hydroxytetradecanoyl)glucosamine + ACP ⇌ UDP-3-O-(beta-hydroxymyristoyl)-D-glucosamine + HMA | cytosol | 2.3.1.191 | nue:C5F50_00755 or bxy:BXY_33080 | -
Cmp-3-Deoxy-D-Manno-Oct-2-Ulosonate:Lipid Iva 3-Deoxy-D-Manno-Oct-2-Ulosonate Transferase | Lipid IV(A) + CMP-KDO ⇌ KDO-lipid IV(A) + CMP + H+ | cytosol | 2.4.99.12 | boa:Bovatus_02814 or hhl:Halha_2401 | -
Atp:(Kdo)-Lipid Iva 3-Deoxy-Alpha-D-Manno-Oct-2-Ulopyranose 4-Phosphotransferase | ATP + KDO-lipid IV(A) ⇌ 4-O-Phospho-alpha-Kdo-(2->6)-lipid IVA + ADP + H+ | cytosol | 2.7.1.166 | pace:A6070_05095 | -
Udp-2,3-Diacylglucosamine Pyrophosphatase | H2O + UDP-2,3-bis(3-hydroxytetradecanoyl)glucosamine → 2 H+ + UMP + Lipid X | cytosol | 3.6.1.54 | boa:Bovatus_03802 | -
Udp-2,3-Bis(3-Hydroxytetradecanoyl)Glucosamine:2,3-Bis-(3-Hydroxytetradecanoyl)-Alpha-D-Glucosaminyl-1-Phosphate 2,3-Bis(3-Hydroxytetradecanoyl)-Glucosaminyltransferase | UDP-2,3-bis(3-hydroxytetradecanoyl)glucosamine + Lipid X ⇌ Lipid A disaccharide + UDP | cytosol | 2.4.1.182 | bacc:BRDCF_p905 or boa:Bovatus_04288 | -
Lipid-A 4'-Kinase | ATP + Lipid A disaccharide ⇌ ADP + H+ + Lipid IV(A) | cytosol | 2.7.1.130 | boa:Bovatus_02450 | -
sedoheptulose 7-phosphate isomerase | Sedoheptulose7-phosphate ⇌ D-Glycero-D-manno-heptose7-phosphate | cytosol | 5.3.1.28 | boa:Bovatus_04911 | -
D-glycero-alpha-D-manno-heptose 7-phosphate aldose-ketose-isomerase | Sedoheptulose7-phosphate ⇌ (5R)-5-[(1R)-1-hydroxy-2-(phosphonatooxy)ethyl]-alpha-D-lyxopyranose | cytosol | 5.3.1.28 | boa:Bovatus_04911 | -
ATP:D-glycero-alpha-D-manno-heptose 7-phosphate 1-phosphotransferase | (5R)-5-[(1R)-1-hydroxy-2-(phosphonatooxy)ethyl]-alpha-D-lyxopyranose + ATP ⇌ (5R)-5-[(1R)-1-hydroxy-2-(phosphonatooxy)ethyl]-1-O-phosphonato-alpha-D-lyxopyranose + ADP + H+ | cytosol | 2.7.1.168 | boa:Bovatus_04910 | -

Subsystem: Lipopolysaccharide biosynthesis